Path2Models BMID000000142215: Fructose and mannose metabolism
Organism: Listeria monocytogenes L312
19 reactions and 46 genes.
The model assigns no subsystems; reactions are grouped by the KEGG pathway of their KEGG reaction, so a group may be only a fragment of its pathway. Arrows are two-way because the pipeline did not curate directions.

1. D-fructose-1,6-bisphosphate D-glyceraldehyde-3-phosphate-lyase (glycerone-phosphate-forming), EC 4.1.2.13
   D-fructofuranose 1,6-bisphosphate(4-) <=> D-glyceraldehyde 3-phosphate + glycerone phosphate  (intracellular)
   Genes: LMOL312_0358 or LMOL312_2150 or LMOL312_2151 or LMOL312_2515
   KEGG R01068, R01070

2. D-glyceraldehyde-3-phosphate aldose-ketose-isomerase, EC 5.3.1.1
   glycerone phosphate <=> D-glyceraldehyde 3-phosphate  (intracellular)
   Genes: LMOL312_0344 or LMOL312_2417
   KEGG R01015

3. D-Fructose 1-phosphate D-glyceraldehyde-3-phosphate-lyase, EC 4.1.2.13
   D-glyceraldehyde + glycerone phosphate <=> D-fructofuranose 1-phosphate(2-)  (intracellular)
   Genes: LMOL312_0358 or LMOL312_2150 or LMOL312_2151 or LMOL312_2515
   KEGG R02568

4. Protein-N(pai)-phosphohistidine:sugar N(pai)-phosphotransferase, EC 2.7.1.69
   2 H(+) + Protein histidine + D-fructofuranose 1-phosphate(2-) <=> beta-D-fructofuranose + Protein N(pi)-phospho-L-histidine  (intracellular)
   Genes: LMOL312_0356 or LMOL312_0357 or LMOL312_0409 or LMOL312_0411 or LMOL312_0434 or LMOL312_0436 or LMOL312_2152 or LMOL312_2154 or LMOL312_2290 or LMOL312_2700
   KEGG R03232

5. Protein-N(pai)-phosphohistidine:sugar N(pai)-phosphotransferase, EC 2.7.1.69
   2 H(+) + Protein histidine + D-sorbitol-6-phosphate <=> D-mannitol + Protein N(pi)-phospho-L-histidine  (intracellular)
   Genes: LMOL312_2762 or LMOL312_2764
   KEGG R02704

6. Protein-N(pai)-phosphohistidine:sugar N(pai)-phosphotransferase, EC 2.7.1.69
   2 H(+) + D-mannopyranose 6-phosphate(2-) + Protein histidine <=> D-mannopyranose + Protein N(pi)-phospho-L-histidine  (intracellular)
   Genes: LMOL312_0024 or LMOL312_0025 or LMOL312_0026 or LMOL312_0027 or LMOL312_0100 or LMOL312_0101 or LMOL312_0102 or LMOL312_0780 or LMOL312_0781 or LMOL312_0782 or LMOL312_0783 or LMOL312_2000 or LMOL312_2003 or LMOL312_2004 or LMOL312_2005
   KEGG R02630

7. Protein-N(pai)-phosphohistidine:sugar N(pai)-phosphotransferase, EC 2.7.1.69
   2 H(+) + D-glucitol 6-phosphate + Protein histidine <=> D-glucitol + Protein N(pi)-phospho-L-histidine  (intracellular)
   Genes: LMOL312_0550 or LMOL312_0551 or LMOL312_0552
   KEGG R05820

8. ATP:D-mannose 6-phosphotransferase, EC 2.7.1.1, 2.7.1.7
   H(+) + D-mannopyranose 6-phosphate(2-) + ADP <=> D-mannopyranose + ATP  (intracellular)
   Genes: LMOL312_0024 or LMOL312_0025 or LMOL312_0026 or LMOL312_0027 or LMOL312_0100 or LMOL312_0101 or LMOL312_0102 or LMOL312_0780 or LMOL312_0781 or LMOL312_0782 or LMOL312_0783 or LMOL312_2000 or LMOL312_2003 or LMOL312_2004 or LMOL312_2005
   KEGG R01326

9. ATP:D-fructose 6-phosphotransferase, EC 2.7.1.1, 2.7.1.4
   H(+) + ADP + beta-D-fructofuranose 6-phosphate(2-) <=> beta-D-fructofuranose + ATP  (intracellular)
   Genes: LMOL312_0812
   KEGG R00760, R00867

10. ATP:D-fructose 1-phosphotransferase, EC 2.7.1.3
   H(+) + ADP + D-fructofuranose 1-phosphate(2-) <=> beta-D-fructofuranose + ATP  (intracellular)
   Genes: LMOL312_0356 or LMOL312_0357 or LMOL312_0409 or LMOL312_0411 or LMOL312_0434 or LMOL312_0436 or LMOL312_2152 or LMOL312_2154 or LMOL312_2290 or LMOL312_2700
   KEGG R00866

11. ATP:D-fructose-1-phosphate 6-phosphotransferase, EC 2.7.1.56
   H(+) + D-fructofuranose 1,6-bisphosphate(4-) + ADP <=> ATP + D-fructofuranose 1-phosphate(2-)  (intracellular)
   Genes: LMOL312_2109 or LMOL312_2291
   KEGG R02071

12. L-Rhamnulose-1-phosphate lactaldehyde-lyase, EC 4.1.2.19
   (S)-lactaldehyde + glycerone phosphate <=> L-rhamnulose 1-phosphate(2-)  (intracellular)
   Genes: LMOL312_2811
   KEGG R02263

13. ATP:L-rhamnulose 1-phosphotransferase, EC 2.7.1.5
   H(+) + L-rhamnulose 1-phosphate(2-) + ADP <=> L-rhamnulose + ATP  (intracellular)
   Genes: LMOL312_2813
   KEGG R03014

14. L-Rhamnose ketol-isomerase, EC 5.3.1.14
   L-rhamnulose <=> L-rhamnopyranose  (intracellular)
   Genes: LMOL312_2812
   KEGG R02437

15. L-Fuculose-1-phosphate lactaldehyde-lyase, EC 4.1.2.17
   (S)-lactaldehyde + glycerone phosphate <=> L-fuculose 1-phosphate(2-)  (intracellular)
   Genes: LMOL312_2108
   KEGG R02262

16. ATP:D-fructose-6-phosphate 1-phosphotransferase, EC 2.7.1.11
   H(+) + D-fructofuranose 1,6-bisphosphate(4-) + ADP <=> ATP + beta-D-fructofuranose 6-phosphate(2-)  (intracellular)
   Genes: LMOL312_1571 or LMOL312_0830
   KEGG R00756, R04779

17. D-Fructose-1,6-bisphosphate 1-phosphohydrolase, EC 3.1.3.11
   H2O + D-fructofuranose 1,6-bisphosphate(4-) <=> beta-D-fructofuranose 6-phosphate(2-) + phosphate  (intracellular)
   Genes: LMOL312_0830 or LMOL312_1571
   KEGG R00762, R04780

18. D-mannose-6-phosphate aldose-ketose-isomerase, EC 5.3.1.8
   beta-D-fructofuranose 6-phosphate(2-) <=> D-mannopyranose 6-phosphate(2-)  (intracellular)
   Genes: LMOL312_2125
   KEGG R00772, R01819

19. diphosphate:D-fructose-6-phosphate 1-phosphotransferase, EC 2.7.1.90
   H(+) + D-fructofuranose 1,6-bisphosphate(4-) + phosphate <=> diphosphate(3-) + beta-D-fructofuranose 6-phosphate(2-)  (intracellular)
   Genes: LMOL312_0830 or LMOL312_1571
   KEGG R00764, R02073

Genes: LMOL312_0358, LMOL312_2150, LMOL312_2151, LMOL312_2515, LMOL312_0344, LMOL312_2417, LMOL312_1571, LMOL312_0830, LMOL312_0356, LMOL312_0357, LMOL312_0409, LMOL312_0411, LMOL312_0434, LMOL312_0436, LMOL312_2152, LMOL312_2154, LMOL312_2290, LMOL312_2700, LMOL312_2762, LMOL312_2764, LMOL312_0024, LMOL312_0025, LMOL312_0026, LMOL312_0027, LMOL312_0100, LMOL312_0101, LMOL312_0102, LMOL312_0780, LMOL312_0781, LMOL312_0782, LMOL312_0783, LMOL312_2000, LMOL312_2003, LMOL312_2004, LMOL312_2005, LMOL312_0812, LMOL312_2125, LMOL312_0550, LMOL312_0551, LMOL312_0552, LMOL312_2109, LMOL312_2291, LMOL312_2812, LMOL312_2813, LMOL312_2811, LMOL312_2108